One subsystem of Hyphomicrobium-nitrativorans (paromita98/RECONSTRUCTION-OF-GENOME-SCALE-METABOLIC-MODEL), a genome-scale metabolic model of Hyphomicrobium nitrativorans: 9 reactions and 7 genes.

reaction | equation | compartment | EC | gene rule | PMID
quinone reductase | H+ + NADH + Menaquinone 7 -> NAD + mql7 | cytosol | 1.6.5.2 | - | -
NADH:ubiquinone oxidoreductase | H+ + NADH + Q -> NAD + QH2 | cytosol | 1.6.5.9 | (NC_022997_1_2661061_2659628 or NC_022997_1_3335278_3334091) and NC_022997_1_3326978_3325806 and NC_022997_1_3329219_3327303 and NC_022997_1_3331882_3330875 | -
fumarate reductase | Fumarate + Menaquinol 8 -> Succinate + Menaquinone 8 | cytosol | 1.3.5.1 | NC_022997_1_384419_382635 or NC_022997_1_496259_496945 | -
fumarate reductase complex (i.e. FRD, involved in anaerobic respiration, repressed in aerobic respiration) | Succinate + Ubiquinone-8 -> Fumarate + Ubiquinol-8 | cytosol | 1.3.5.1 | NC_022997_1_384419_382635 or NC_022997_1_496259_496945 | -
fumarate reductase | Fumarate + 2-Demethylmenaquinol 8 -> Succinate + 2-Demethylmenaquinone 8 | cytosol | 1.3.5.1 | NC_022997_1_384419_382635 or NC_022997_1_496259_496945 | -
Succinic dehydrogenase | Succinate + Ubiquinone-6 -> Fumarate + Ubiquinol-6 | cytosol | 1.3.5.1 | NC_022997_1_384419_382635 or NC_022997_1_496259_496945 | -
succinate dehydrogenase (menaquinol 7:0 proton) | Fumarate [cytosol] + mql7 [extracellular space] <-> Succinate [cytosol] + Menaquinone 7 [extracellular space] | several | 1.3.5.1 | NC_022997_1_384419_382635 or NC_022997_1_496259_496945 | -
succinate dehydrogenase (methylmenaquinol 7: 0proton) | Fumarate [cytosol] + methymenaquinol 7 [extracellular space] -> Succinate [cytosol] + methylmenaquinone 7 [extracellular space] | several | 1.3.5.1 | NC_022997_1_384419_382635 or NC_022997_1_496259_496945 | -
quinone reductase | H+ + NADH + 2-Demethylmenaquinone 8 -> NAD + 2-Demethylmenaquinol 8 | cytosol | 1.6.5.2 | - | -

Subsystem: aerobic respiration III (alternative oxidase pathway)